modelPP_Hemoglobin (edkerk/pcSecYeastSpecies): Transport, Golgi Apparatus
Organism: Komagataella phaffii GS115
5 reactions.
The model file names no subsystems; reactions are grouped by the subsystem or pathway that their identifiers have in BiGG, VMH, KEGG or MetaCyc, so a group may be only a fragment of its pathway.

1. GDP intracellular transport (GDPtg)
   GDP [Golgi] ⇌ GDP [cytoplasm]

2. CO2 Golgi transport (CO2tg)
   CO2 [cytoplasm] ⇌ CO2 [Golgi]

3. phosphatidylethanolamine Golgi transport, yeast-specific (PEtg_SC)
   phosphatidylethanolamine, yeast-specific [cytoplasm] ⇌ phosphatidylethanolamine, yeast-specific [Golgi]

4. phosphatidylserine Golgi transport, yeast-specific (PStg_SC)
   phosphatidylserine, yeast-specific [cytoplasm] ⇌ phosphatidylserine, yeast-specific [Golgi]

5. Water transport into golgi (H2Otg)
   H2O [cytoplasm] ⇌ H2O [Golgi]